Histidine metabolism in Escherichia coli FDA504
Subsystem of AGORA2 Escherichia coli FDA504, a genome-scale metabolic model of Escherichia coli FDA504, version 2.01. It holds 17 reactions and 21 genes.

reaction | equation | compartment | EC | gene rule | PMID
ATP phosphoribosyltransferase | ATP + 5-Phospho-alpha-D-ribose 1-diphosphate → Diphosphate + 1-(5-Phosphoribosyl)-ATP | cytosol | 2.4.2.17 | 1005470.3.2830_1.peg | -
phosphoribosyl-ATP pyrophosphatase | H2O + 1-(5-Phosphoribosyl)-ATP → H+ + Diphosphate + 1-(5-Phosphoribosyl)-AMP | cytosol | 3.6.1.31 | 1005470.3.2837_5_4.peg | -
phosphoribosyl-AMP cyclohydrolase | H2O + 1-(5-Phosphoribosyl)-AMP → 1-(5-Phosphoribosyl)-5-[(5-phosphoribosylamino)methylideneamino]imidazole-4-carboxamide | cytosol | 3.5.4.19 | 1005470.3.2837_5_4.peg | -
1-(5-phosphoribosyl)-5-[(5-phosphoribosylamino)methylideneamino)imidazole-4-carboxamide isomerase | 1-(5-Phosphoribosyl)-5-[(5-phosphoribosylamino)methylideneamino]imidazole-4-carboxamide ⇌ 5-[(5-phospho-1-deoxyribulos-1-ylamino)methylideneamino]-1-(5-phosphoribosyl)imidazole-4-carboxamide | cytosol | 5.3.1.16 | 1005470.3.2835_6.peg | -
Imidazole-glycerol-3-phosphate synthase | L-glutamine + 5-[(5-phospho-1-deoxyribulos-1-ylamino)methylideneamino]-1-(5-phosphoribosyl)imidazole-4-carboxamide → 5-Amino-1-(5-Phospho-D-ribosyl)imidazole-4-carboxamide + D-erythro-1-(Imidazol-4-yl)glycerol 3-phosphate + L-glutamate + H+ | cytosol | 2.4.2.- | 1005470.3.2834_7.peg | -
imidazoleglycerol-phosphate dehydratase | D-erythro-1-(Imidazol-4-yl)glycerol 3-phosphate → H2O + 3-(Imidazol-4-yl)-2-oxopropyl phosphate | cytosol | 4.2.1.19 | 1005470.3.2833_11_8.peg | -
Histidinol-phosphate aminotransferase (EC 2.6.1.9) | 2-Oxoglutarate + L-Histidinol phosphate ⇌ L-glutamate + 3-(Imidazol-4-yl)-2-oxopropyl phosphate | cytosol | 2.6.1.9 | 1005470.3.2832_9.peg | -
formimidoylglutamase | N-Formimidoyl-L-glutamate + H2O + H+ → Formamide + L-glutamate | cytosol | 3.5.3.8 | BC21_RS01290 | -
histidinol-phosphatase | H2O + L-Histidinol phosphate → L-Histidinol + phosphate | cytosol | 3.1.3.15 | 1005470.3.2833_11_8.peg | -
histidinol dehydrogenase | H2O + L-Histidinol + 2 NAD+ → 3 H+ + L-histidine + 2 NADH | cytosol | 1.1.1.23 | 1005470.3.2831_15.peg | -
Histidase | L-histidine → Ammonium + Urocanate | cytosol | 4.3.1.3 | BC21_RS28925 or WP_001301840.1 | -
Histidine Decarboxylase | H+ + L-histidine → CO2 + Histamine | cytosol | 4.1.1.22, 4.1.1.28 | WP_001005582.1 or BC21_RS01525 | -
L-histidinol:NAD+ oxidoreductase | L-Histidinol + NAD+ ⇌ H+ + L-Histidinal + NADH | cytosol | - | (BC21_RS11270 or WP_001302028.1) or (WP_001302028.1 or BC21_RS11270) | -
L-histidinal:NAD+ oxidoreductase | H2O + L-Histidinal + NAD+ → 2 H+ + L-histidine + NADH | cytosol | - | (BC21_RS11270 or WP_001302028.1) or (WP_001302028.1 or BC21_RS11270) | -
Imidazole Acetaldeyde Dehydrogenase | H2O + imidazole-4-acetaldehyde + NAD+ → 2 H+ + imidazol-4-ylacetate + NADH | cytosol | 1.2.1.3 | WP_001301920.1 or WP_000115947.1 or WP_001075665.1 or WP_000048659.1 or WP_000153502.1 | -
iad[c] amidohydrolase | H2O + Indole-3-acetamide → indole-3-acetate + Ammonium | cytosol | 3.5.1.4 | BC21_RS22130 | -
N-Formyl-L-aspartate amidohydrolase | H2O + N-Formyl-L-aspartate ⇌ L-aspartate + Formate | cytosol | - | BC21_RS12725 | -